Phenylpropanoid biosynthesis in Escherichia coli EC1845
Subsystem of AGORA2 Escherichia coli EC1845, a genome-scale metabolic model of Escherichia coli EC1845, version 2.01. It holds 4 reactions and 2 genes.

reaction | equation | compartment | EC | gene rule | PMID
Coniferyl aldehyde:NADP oxidoreductase | Coniferaldehyde + H2O + NADP+ ⇌ Ferulate + 2 H+ + NADPH | cytosol | - | ECEC1845_RS17535 or WP_001299679.1 | -
Coniferyl aldehyde:NAD oxidoreductase | Coniferaldehyde + H2O + NAD+ ⇌ Ferulate + 2 H+ + NADH | cytosol | - | ECEC1845_RS17535 or WP_001299679.1 | -
sinapoyl aldehyde:NADP oxidoreductase | H2O + NADP+ + Sinapaldehyde ⇌ 2 H+ + NADPH + Sinapate | cytosol | - | WP_001299679.1 or ECEC1845_RS17535 | -
sinapoyl aldehyde:NAD oxidoreductase | H2O + NAD+ + Sinapaldehyde ⇌ 2 H+ + NADH + Sinapate | cytosol | - | WP_001299679.1 or ECEC1845_RS17535 | -

Genes: ECEC1845_RS17535, WP_001299679.1